arachidonate biosynthesis V (8-detaturase, mammals) in an organism or community that the file does not name
Subsystem of Mergem of  translated to metanetx (mergem v1.1.0) (natJimenez/eukaryo_methods), a genome-scale metabolic model of an organism or community that the file does not name. It holds 5 reactions and 21 genes.

1. icosatrienoyl-CoA 5-desaturase
   dihomo γ-linolenoyl-CoA + oxygen + 2 a ferrocytochrome b5 + 2 H+ → arachidonoyl-CoA + 2 H2O + 2 a ferricytochrome b5  (cytosol)
   Genes: gp_EGW__ONE____ONE____SEVEN____FIVE____TWO______FOUR____SIX______ONE__ or gp_EGW__ZERO____ONE____FIVE____TWO____NINE______FOUR____SIX______ONE__ or gp_EGW__ONE____FOUR____FOUR____ZERO____THREE______FOUR____SIX______ONE__ or gp_EGW__ONE____TWO____NINE____THREE____SEVEN______FOUR____SIX______ONE__

2. (11Z,14Z)-3-oxoicosadienoyl-CoA synthase
   malonyl-CoA + linoleoyl-CoA + H+ → (11Z,14Z)-3-oxoicosadienoyl-CoA + CO2 + coenzyme A  (cytosol)
   Genes: gp_EGW__ZERO____EIGHT____ONE____TWO____TWO______FOUR____SIX______ONE__ or gp_EGW__ZERO____SEVEN____SIX____THREE____SEVEN______FOUR____SIX______ONE__ or gp_EGV__NINE____TWO____ZERO____FIVE____THREE______FOUR____SIX______ONE__ or gp_EGW__ONE____ZERO____FOUR____ONE____ZERO______FOUR____SIX______ONE__ or gp_EGW__ZERO____FIVE____ZERO____SEVEN____THREE______FOUR____SIX______ONE__ or gp_EGV__NINE____EIGHT____TWO____FOUR____NINE______FOUR____SIX______ONE__ or gp_EGV__NINE____FIVE____ZERO____FOUR____EIGHT______FOUR____SIX______ONE__

3. RXN-16095
   (11Z,14Z)-3-oxoicosadienoyl-CoA + NADPH + H+ → (3R,11Z,14Z)-3-hydroxyicosadienoyl-CoA + NADP+  (cytosol)
   Genes: gp_EGW__ONE____THREE____ONE____ONE____FOUR______FOUR____SIX______ONE__ or gp_EGV__NINE____FOUR____ONE____TWO____FIVE______FOUR____SIX______ONE__

4. RXN-16096
   (3R,11Z,14Z)-3-hydroxyicosadienoyl-CoA → (2E,11Z,14Z)-icosatrienoyl-CoA + H2O  (cytosol)
   Genes: gp_EGW__ZERO____TWO____ZERO____FIVE____THREE______FOUR____SIX______ONE__ or gp_EGV__NINE____FIVE____EIGHT____EIGHT____SEVEN______FOUR____SIX______ONE__ or gp_EGW__ONE____ZERO____NINE____SEVEN____FOUR______FOUR____SIX______ONE__ or gp_EGV__NINE____SIX____FOUR____ONE____ZERO______FOUR____SIX______ONE__

5. RXN-16097
   (2E,11Z,14Z)-icosatrienoyl-CoA + NADPH + H+ → (11Z,14Z)-icosadienoyl-CoA + NADP+  (cytosol)
   Genes: gp_EGW__ZERO____SIX____EIGHT____ONE____ZERO______FOUR____SIX______ONE__ or gp_EGV__NINE____FOUR____FOUR____ONE____TWO______FOUR____SIX______ONE__ or gp_EGW__ZERO____ZERO____SIX____FIVE____EIGHT______FOUR____SIX______ONE__ or gp_EGW__ZERO____THREE____TWO____NINE____SEVEN______FOUR____SIX______ONE__